One subsystem of AGORA 1.03 Granulicatella elegans ATCC 700633, a genome-scale metabolic model of Granulicatella elegans ATCC 700633: 6 reactions and 8 genes.

1. Alanine Racemase, EC 5.1.1.1
   L-alanine ⇌ D-alanine  (cytosol)
   Genes: 626369.3.peg.1258

2. D-alanine--D-alanine ligase (EC 6.3.2.4)
   2 D-alanine + ATP → ADP + D-Alanyl-D-alanine + H+ + phosphate  (cytosol)
   Genes: unknown gene

3. N-Acetyl-L-Aspartate Amidohydrolase, EC 3.5.1.14, 3.5.1.15
   N-acetyl-L-aspartate(2-) + H2O → acetate + L-aspartate(1-)  (cytosol)
   Genes: g.2649.peg.0

4. L-aspartase, EC 4.3.1.1
   L-aspartate(1-) → Fumarate + Ammonium  (cytosol)
   Genes: 626369.3.peg.802

5. Aspartate Transaminase, EC 2.6.1.1
   2-Oxoglutarate + L-aspartate(1-) ⇌ L-glutamate(1-) + Oxaloacetate  (cytosol)
   Genes: 626369.3.peg.1121 or 626369.3.peg.276 or 626369.3.peg.936

6. L-Asparagine Amidohydrolase / Cyanoamino Acid Metabolism / Nitrogen Metabolism Ec:3.5.1.1 Ec:3.5.1.38
   L-asparagine + H2O → L-aspartate(1-) + Ammonium  (cytosol)
   Genes: 626369.3.peg.1093 or 626369.3.peg.1404

Subsystem: Alanine and aspartate metabolism